Path2Models BMID000000140849: Limonene and pinene degradation
Organism: Alicyclobacillus acidocaldarius (strain Tc-4-1)
1 reaction and 1 gene.
The model assigns no subsystems; reactions are grouped by the KEGG pathway of their KEGG reaction, so a group may be only a fragment of its pathway. Arrows are two-way because the pipeline did not curate directions.

- H2O + perillyl aldehyde + NAD(+) <=> 2 H(+) + NADH(2-) + perillate in the intracellular. Aldehyde:NAD+ oxidoreductase (EC 1.2.1.3), encoded by TC41_0430.